Histidine Metabolism in an organism or community that the file does not name
Subsystem of target_model_Cluster02_nrps_t1pks (kaist-sbml/gem), a genome-scale metabolic model of an organism or community that the file does not name. It holds 13 reactions and 16 genes.

1. phosphoribosylpyrophosphate synthetase, EC 2.7.6.1
   alpha-D-Ribose 5-phosphate + ATP <-> H+ + 5-Phospho-alpha-D-ribose 1-diphosphate + AMP  (cytoplasm)
   Genes: XNR_RS10225

2. ATP phosphoribosyltransferase, EC 2.4.2.17
   ATP + 5-Phospho-alpha-D-ribose 1-diphosphate -> 1-(5-Phosphoribosyl)-ATP + Diphosphate  (cytoplasm)
   Genes: XNR_RS26825

3. phosphoribosyl-ATP pyrophosphatase, EC 3.6.1.31
   H2O + 1-(5-Phosphoribosyl)-ATP -> Diphosphate + H+ + 1-(5-Phosphoribosyl)-AMP  (cytoplasm)
   Genes: XNR_RS26820

4. phosphoribosyl-AMP cyclohydrolase, EC 3.5.4.19
   H2O + 1-(5-Phosphoribosyl)-AMP -> 1-(5-Phosphoribosyl)-5-[(5-phosphoribosylamino)methylideneamino]imidazole-4-carboxamide  (cytoplasm)
   Genes: XNR_RS23940

5. 1-(5-phosphoribosyl)-5-[(5-phosphoribosylamino)methylideneamino)imidazole-4-carboxamide isomerase (irreversible)
   1-(5-Phosphoribosyl)-5-[(5-phosphoribosylamino)methylideneamino]imidazole-4-carboxamide -> 5-[(5-phospho-1-deoxyribulos-1-ylamino)methylideneamino]-1-(5-phosphoribosyl)imidazole-4-carboxamide  (cytoplasm)
   Genes: XNR_RS23915

6. Imidazole-glycerol-3-phosphate synthase, EC 2.4.2.-, 4.1.3.-, 4.3.2.
   5-[(5-phospho-1-deoxyribulos-1-ylamino)methylideneamino]-1-(5-phosphoribosyl)imidazole-4-carboxamide + L-Glutamine -> D-erythro-1-(Imidazol-4-yl)glycerol 3-phosphate + L-Glutamate + H+ + 5-Amino-1-(5-Phospho-D-ribosyl)imidazole-4-carboxamide  (cytoplasm)
   Genes: XNR_RS23925 and XNR_RS23910

7. imidazoleglycerol-phosphate dehydratase, EC 4.2.1.19
   D-erythro-1-(Imidazol-4-yl)glycerol 3-phosphate -> 3-(Imidazol-4-yl)-2-oxopropyl phosphate + H2O  (cytoplasm)
   Genes: XNR_RS23900

8. histidinol-phosphate transaminase, EC 2.6.1.9
   L-Glutamate + 3-(Imidazol-4-yl)-2-oxopropyl phosphate -> 2-Oxoglutarate + L-Histidinol phosphate  (cytoplasm)
   Genes: XNR_RS24600 or XNR_RS23895 or XNR_RS14570

9. histidinol-phosphatase, EC 3.1.3.15
   H2O + L-Histidinol phosphate -> Phosphate + L-Histidinol  (cytoplasm)
   Genes: XNR_RS07905

10. histidinol dehydrogenase, EC 1.1.1.23
   H2O + 2 Nicotinamide adenine dinucleotide + L-Histidinol -> 2 Nicotinamide adenine dinucleotide - reduced + L-Histidine + 3 H+  (cytoplasm)
   Genes: XNR_RS23890

11. histidase
   L-Histidine -> Ammonium + Urocanate  (cytoplasm)
   Genes: XNR_RS19945

12. urocanase, EC 4.2.1.49
   H2O + Urocanate -> 4-Imidazolone-5-propanoate  (cytoplasm)
   Genes: XNR_RS12985

13. imidazolonepropionase, EC 3.5.2, 3.5.2.7
   H2O + 4-Imidazolone-5-propanoate -> H+ + N-Formimidoyl-L-glutamate  (cytoplasm)
   Genes: XNR_RS09760